One subsystem of EMBL GEMs Corynebacterium coyleae DSM 44184, a genome-scale metabolic model of Corynebacterium coyleae DSM 44184: 15 reactions and 11 genes.
The model file names no subsystems; reactions are grouped by the subsystem or pathway that their identifiers have in BiGG, VMH, KEGG or MetaCyc, so a group may be only a fragment of its pathway.

1. Homoserine O trans acetylase, EC 2.3.1.31
   Acetyl-CoA + L-Homoserine <=> Coenzyme A + O Acetyl L homoserine  (cytosol)
   Genes: metX

2. Metb1, EC 2.5.1.48
   L-Cysteine + O Acetyl L homoserine => Acetate + L-Cystathionine + H+  (cytosol)

3. Cystathionine b-lyase, EC 4.4.1.8
   L-Cystathionine + H2O => L-Homocysteine + Ammonium + Pyruvate  (cytosol)
   Genes: I6L55_RS07245 or I6L55_RS01765

4. Homocysteine S-methyltransferase, EC 2.1.1.10
   S-Adenosyl-L-methionine + L-Homocysteine => S-Adenosyl-L-homocysteine + H+ + L-Methionine  (cytosol)
   Genes: I6L55_RS05995

5. S-adenosylhomocysteine nucleosidase, EC 3.2.2.9
   S-Adenosyl-L-homocysteine + H2O => Adenine + S-Ribosyl-L-homocysteine  (cytosol)
   Genes: I6L55_RS03450

6. S-ribosylhomocysteine cleavage enzyme, EC 4.4.1.21
   S-Ribosyl-L-homocysteine => 4,5-dihydroxy-2,3-pentanedione + L-Homocysteine  (cytosol)
   Genes: I6L55_RS09205

7. 4,5-dihydroxy-2,3-pentanedione cyclization (spontaneous)
   4,5-dihydroxy-2,3-pentanedione => (2R,4S)-2-methyl-2,4-dihydroxydihydrofuran-3-one  (cytosol)
   Genes: none (spontaneous)

8. (2R,4S)-2-methyl-2,3,3,4-tetrahydroxytetrahydrofuran synthesis (spontaneous)
   H2O + (2R,4S)-2-methyl-2,4-dihydroxydihydrofuran-3-one => (2R,4S)-2-methyl-2,3,3,4-tetrahydroxytetrahydrofuran  (cytosol)
   Genes: none (spontaneous)

9. Methionine synthase, EC 2.1.1.13
   5-Methyltetrahydrofolate + L-Homocysteine => H+ + L-Methionine + 5,6,7,8-Tetrahydrofolate  (cytosol)
   Genes: metE

10. Methionine adenosyltransferase, EC 2.5.1.6
   ATP + H2O + L-Methionine => S-Adenosyl-L-methionine + Phosphate + Diphosphate  (cytosol)
   Genes: metK

11. Methionine oxidation (spontaneous)
   Hydrogen peroxide + L-Methionine => H2O + L-Methionine Sulfoxide  (cytosol)
   Genes: none (spontaneous)

12. L-methionine-S-oxide reductase, EC 1.8.4.14
   L-Methionine Sulfoxide + Reduced thioredoxin => H2O + L-Methionine + Oxidized thioredoxin  (cytosol)
   Genes: (trxA and msrA) or (msrA and trxA)

13. Methionine oxidation 2 (spontaneous)
   Hydrogen peroxide + L-Methionine => H2O + L-methionine-R-sulfoxide  (cytosol)
   Genes: none (spontaneous)

14. L-methionine-R-sulfoxide reductase, EC 1.8.4.14
   L-methionine-R-sulfoxide + Reduced thioredoxin => H2O + L-Methionine + Oxidized thioredoxin  (cytosol)
   Genes: msrB

15. METS, EC 2.1.1.13
   5-Methyltetrahydrofolate + L-Homocysteine => L-Methionine + 5,6,7,8-Tetrahydrofolate  (cytosol)
   Genes: metE

Genes: I6L55_RS03450, I6L55_RS07245, I6L55_RS01765, I6L55_RS05995, metX, metK, metE, trxA, msrA, msrB, I6L55_RS09205

Subsystem: Methionine Metabolism